D-Amino acid metabolism - Treponema pallidum subsp. pallidum Chicago
KEGG pathway tph00470
Organism: Treponema pallidum subsp. pallidum Chicago (Prokaryotes > Bacteria > Spirochaetota > Treponema)
The steps and any description are KEGG's general ones. This genome's genes are matched to them by orthology.
Class: Metabolism > Metabolism of other amino acids

## Reactions
L-Alanine <=> D-Alanine (R00401, EC 5.1.1.1). Catalysed by alanine racemase: alr (TPChic_0681).
D-Alanine => D-Alanyl-D-alanine. ATP + 2 D-Alanine <=> ADP + Orthophosphate + D-Alanyl-D-alanine (R01150, EC 6.3.2.4). Catalysed by D-alanine-D-alanine ligase: TPChic_0670.
D-Glutamate => UDP-N-acetylmuramoyl-L-alanyl-D-glutamate. ATP + UDP-N-acetylmuramoyl-L-alanine + D-Glutamate <=> ADP + Orthophosphate + UDP-N-acetylmuramoyl-L-alanyl-D-glutamate (R02783, EC 6.3.2.9). Catalysed by UDP-N-acetylmuramoylalanine--D-glutamate ligase: murD (TPChic_0903).
L-Glutamate <=> D-Glutamate (R00260, EC 5.1.1.3). Catalysed by glutamate racemase: murI (TPChic_0406).
